A KEGG organism pathway
Organism: Echinicola soli (Prokaryotes > Bacteria > Bacteroidota > Echinicola)
The steps and any description are KEGG's general ones. This genome's genes are matched to them by orthology.
Only part of this genome's gene assignments is listed here. (part 2 of 2)

## Reaction sequence 13
3. L-Kynurenine => 3-Hydroxy-L-kynurenine. L-Kynurenine + Oxygen + NADPH + H+ <=> 3-Hydroxy-L-kynurenine + NADP+ + H2O (R01960, EC 1.14.13.9). Catalysed by kynurenine 3-monooxygenase: FKX85_06935.
4. 3-Hydroxy-L-kynurenine => 3-Hydroxyanthranilate. 3-Hydroxy-L-kynurenine + H2O <=> 3-Hydroxyanthranilate + L-Alanine (R02668, EC 3.7.1.3). Catalysed by kynureninase: kynU (FKX85_06930).
5. 3-Hydroxyanthranilate => 2-Amino-3-carboxymuconate semialdehyde. 3-Hydroxyanthranilate + Oxygen <=> 2-Amino-3-carboxymuconate semialdehyde (R02665, EC 1.13.11.6). Catalysed by 3-hydroxyanthranilate 3,4-dioxygenase: FKX85_06925.
6. 2-Amino-3-carboxymuconate semialdehyde => Quinolinate. Quinolinate + H2O <=> 2-Amino-3-carboxymuconate semialdehyde (R04293). Non-enzymatic.
7. Quinolinate => Nicotinate D-ribonucleotide. Nicotinate D-ribonucleotide + Diphosphate + CO2 <=> Quinolinate + 5-Phospho-alpha-D-ribose 1-diphosphate (R03348, EC 2.4.2.19). Catalysed by nicotinate-nucleotide pyrophosphorylase (carboxylating): nadC (FKX85_05470).
8. Nicotinate D-ribonucleotide => Deamino-NAD+. ATP + Nicotinate D-ribonucleotide <=> Diphosphate + Deamino-NAD+ (R03005, EC 2.7.7.18). Catalysed by nicotinate-nucleotide adenylyltransferase: FKX85_01395.
9. Deamino-NAD+ => NAD+. ATP + Deamino-NAD+ + L-Glutamine + H2O <=> AMP + Diphosphate + NAD+ + L-Glutamate (R00257, EC 6.3.5.1). Catalysed by NAD+ synthase (glutamine-hydrolysing): nadE (FKX85_10905).

## Reaction sequence 14 (genes listed for only part of it)
1. Sulfur-carrier protein => Adenylyl-[sulfur-carrier protein]. Reaction R07459.
2. Adenylyl-[sulfur-carrier protein] => Thiocarboxy-[sulfur-carrier protein]. Reaction R07461.
3. New starting compound: L-Tyrosine => Iminoglycine. L-Tyrosine + S-Adenosyl-L-methionine + Reduced acceptor <=> Iminoglycine + 4-Cresol + 5'-Deoxyadenosine + L-Methionine + Acceptor (R10246, EC 4.1.99.19). Catalysed by 2-iminoacetate synthase: thiH (FKX85_15620).
4. 1-Deoxy-D-xylulose 5-phosphate + Iminoglycine + Thiocarboxy-[sulfur-carrier protein] => 2-[(2R,5Z)-2-Carboxy-4-methylthiazol-5(2H)-ylidene]ethyl phosphate. 1-Deoxy-D-xylulose 5-phosphate + Iminoglycine + Thiocarboxy-[sulfur-carrier protein] <=> 2-[(2R,5Z)-2-Carboxy-4-methylthiazol-5(2H)-ylidene]ethyl phosphate + Sulfur-carrier protein + 2 H2O (R10247, EC 2.8.1.10). Catalysed by thiazole synthase: FKX85_15625.
5. 2-[(2R,5Z)-2-Carboxy-4-methylthiazol-5(2H)-ylidene]ethyl phosphate => 2-(2-Carboxy-4-methylthiazol-5-yl)ethyl phosphate. Reaction R09977.
6. New starting compound: Aminoimidazole ribotide => 4-Amino-2-methyl-5-(phosphooxymethyl)pyrimidine. Aminoimidazole ribotide + S-Adenosyl-L-methionine <=> 4-Amino-2-methyl-5-(phosphooxymethyl)pyrimidine + 5'-Deoxyadenosine + L-Methionine + Formate + CO (R03472, EC 4.1.99.17). Catalysed by phosphomethylpyrimidine synthase: thiC (FKX85_15640).
7. 4-Amino-2-methyl-5-(phosphooxymethyl)pyrimidine => 4-Amino-5-hydroxymethyl-2-methylpyrimidine diphosphate. ATP + 4-Amino-2-methyl-5-(phosphooxymethyl)pyrimidine <=> ADP + 4-Amino-5-hydroxymethyl-2-methylpyrimidine diphosphate (R04509, EC 2.7.4.7). Catalysed by hydroxymethylpyrimidine/phosphomethylpyrimidine kinase: thiD (FKX85_01050).
8. 4-Amino-5-hydroxymethyl-2-methylpyrimidine diphosphate + 2-(2-Carboxy-4-methylthiazol-5-yl)ethyl phosphate => Thiamin monophosphate. 4-Amino-5-hydroxymethyl-2-methylpyrimidine diphosphate + 2-(2-Carboxy-4-methylthiazol-5-yl)ethyl phosphate <=> Thiamin monophosphate + Diphosphate + CO2 (R10712, EC 2.5.1.3). Catalysed by thiamine-phosphate pyrophosphorylase: thiE (FKX85_01055), FKX85_15630, FKX85_15635.
9. Thiamin monophosphate => Thiamin diphosphate. ATP + Thiamin monophosphate <=> ADP + Thiamin diphosphate (R00617, EC 2.7.4.16). Catalysed by thiamine-monophosphate kinase: thiL (FKX85_00430).

## Reaction sequence 15
1. L-Glutamine => Carbamoyl phosphate. 2 ATP + L-Glutamine + HCO3- + H2O <=> 2 ADP + Orthophosphate + L-Glutamate + Carbamoyl phosphate (R00575, EC 6.3.5.5). Catalysed by carbamoyl-phosphate synthase large subunit: carB (FKX85_03470); carbamoyl-phosphate synthase small subunit: carA (FKX85_01105).
2. Carbamoyl phosphate => N-Carbamoyl-L-aspartate. Carbamoyl phosphate + L-Aspartate <=> Orthophosphate + N-Carbamoyl-L-aspartate (R01397, EC 2.1.3.2). Catalysed by aspartate carbamoyltransferase catalytic subunit: FKX85_21245.
3. N-Carbamoyl-L-aspartate => (S)-Dihydroorotate. (S)-Dihydroorotate + H2O <=> N-Carbamoyl-L-aspartate (R01993, EC 3.5.2.3). Catalysed by dihydroorotase: FKX85_03380, FKX85_21085.
4. (S)-Dihydroorotate => Orotate. (S)-Dihydroorotate + Quinone <=> Orotate + Hydroquinone (R01868, EC 1.3.5.2). Catalysed by dihydroorotate dehydrogenase: FKX85_08765.
5. Orotate + 5-Phospho-alpha-D-ribose 1-diphosphate => Orotidine 5'-phosphate. Orotidine 5'-phosphate + Diphosphate <=> Orotate + 5-Phospho-alpha-D-ribose 1-diphosphate (R01870, EC 2.4.2.10). Catalysed by orotate phosphoribosyltransferase: FKX85_10525.
6. Orotidine 5'-phosphate => UMP. Orotidine 5'-phosphate <=> UMP + CO2 (R00965, EC 4.1.1.23). Catalysed by orotidine-5'-phosphate decarboxylase: pyrF (FKX85_08750).

## Reaction sequence 16 (genes listed for only part of it)
1. Malonyl-[acyl-carrier protein] => Malonyl-[acp] methyl ester. Reaction R09543.
2. Malonyl-[acp] methyl ester => 3-Ketoglutaryl-[acp] methyl ester. Malonyl-[acp] methyl ester + Malonyl-[acyl-carrier protein] <=> 3-Ketoglutaryl-[acp] methyl ester + CO2 + Acyl-carrier protein (R10115, EC 2.3.1.179). Catalysed by 3-oxoacyl-[acyl-carrier-protein] synthase II: FKX85_00470, fabF (FKX85_01980), fabF (FKX85_10915).
3. 3-Ketoglutaryl-[acp] methyl ester => 3-Hydroxyglutaryl-[acp] methyl ester. 3-Ketoglutaryl-[acp] methyl ester + NADPH + H+ <=> 3-Hydroxyglutaryl-[acp] methyl ester + NADP+ (R10116, EC 1.1.1.100). Catalysed by 3-oxoacyl-[acyl-carrier protein] reductase: FKX85_20375, fabG (FKX85_21030).
4. 3-Hydroxyglutaryl-[acp] methyl ester => Enoylglutaryl-[acp] methyl ester. Reaction R10117.
5. Enoylglutaryl-[acp] methyl ester => Glutaryl-[acp] methyl ester. Enoylglutaryl-[acp] methyl ester + NADPH + H+ <=> Glutaryl-[acp] methyl ester + NADP+ (R10118, EC 1.3.1.10). Catalysed by enoyl-[acyl-carrier protein] reductase I: FKX85_09810.
6. Glutaryl-[acp] methyl ester => 3-Ketopimeloyl-[acp] methyl ester. Glutaryl-[acp] methyl ester + Malonyl-[acyl-carrier protein] <=> 3-Ketopimeloyl-[acp] methyl ester + CO2 + Acyl-carrier protein (R10119, EC 2.3.1.179). Catalysed by 3-oxoacyl-[acyl-carrier-protein] synthase II: FKX85_00470, fabF.
7. 3-Ketopimeloyl-[acp] methyl ester => 3-Hydroxypimeloyl-[acp] methyl ester. 3-Ketopimeloyl-[acp] methyl ester + NADPH + H+ <=> 3-Hydroxypimeloyl-[acp] methyl ester + NADP+ (R10120, EC 1.1.1.100). Catalysed by 3-oxoacyl-[acyl-carrier protein] reductase: FKX85_20375, fabG.
8. 3-Hydroxypimeloyl-[acp] methyl ester => Enoylpimeloyl-[acp] methyl ester. Reaction R10121.
9. Enoylpimeloyl-[acp] methyl ester => Pimeloyl-[acyl-carrier protein] methyl ester. Enoylpimeloyl-[acp] methyl ester + NADPH + H+ <=> Pimeloyl-[acyl-carrier protein] methyl ester + NADP+ (R10122, EC 1.3.1.10). Catalysed by enoyl-[acyl-carrier protein] reductase I: FKX85_09810.
10. Pimeloyl-[acyl-carrier protein] methyl ester => Pimeloyl-[acyl-carrier protein]. Reaction R09725.

## Reaction sequence 17 (genes listed for only part of it)
1. GTP => (8S)-3',8-Cyclo-7,8-dihydroguanosine 5'-triphosphate. GTP + S-Adenosyl-L-methionine + Reduced acceptor <=> (8S)-3',8-Cyclo-7,8-dihydroguanosine 5'-triphosphate + 5'-Deoxyadenosine + L-Methionine + Acceptor (R09394, EC 4.1.99.22). Catalysed by GTP 3',8-cyclase: moaA (FKX85_09235).
2. (8S)-3',8-Cyclo-7,8-dihydroguanosine 5'-triphosphate => Precursor Z. (8S)-3',8-Cyclo-7,8-dihydroguanosine 5'-triphosphate + H2O <=> Precursor Z + Diphosphate (R11372, EC 4.6.1.17). Catalysed by cyclic pyranopterin monophosphate synthase: moaC (FKX85_09230).
3. Precursor Z => Molybdopterin. Precursor Z + 2 Thiocarboxy-[sulfur-carrier protein] <=> Molybdopterin + 2 Sulfur-carrier protein (R09395, EC 2.8.1.12). Catalysed by molybdopterin synthase catalytic subunit: FKX85_09240.
4. Molybdopterin => Adenylated molybdopterin. Reaction R09726.
5. Adenylated molybdopterin => Molybdoenzyme molybdenum cofactor. Adenylated molybdopterin + Molybdate <=> Molybdoenzyme molybdenum cofactor + AMP + H2O (R09735, EC 2.10.1.1). Catalysed by molybdopterin molybdotransferase: FKX85_09215.

## Reaction sequence 18 (genes listed for only part of it)
1. Phosphoenolpyruvate => (2R)-O-Phospho-3-sulfolactate. (2R)-O-Phospho-3-sulfolactate <=> Sulfite + Phosphoenolpyruvate (R07476, EC 4.4.1.19). Catalysed by phosphosulfolactate synthase: FKX85_04590.
2. (2R)-O-Phospho-3-sulfolactate => (2R)-3-Sulfolactate. (2R)-O-Phospho-3-sulfolactate + H2O <=> (2R)-3-Sulfolactate + Orthophosphate (R05789, EC 3.1.3.71). Catalysed by 2-phosphosulfolactate phosphatase: FKX85_00450.
3. (2R)-3-Sulfolactate => 3-Sulfopyruvate. (2R)-3-Sulfolactate + NAD+ <=> 3-Sulfopyruvate + NADH + H+ (R07136, EC 1.1.1.337). Catalysed by L-2-hydroxycarboxylate dehydrogenase (NAD+): FKX85_00785.
4. 3-Sulfopyruvate => Sulfoacetaldehyde. Reaction R05774.
5. Sulfoacetaldehyde => Coenzyme M. Reaction R09153.

## Reaction sequence 19 (genes listed for only part of it)
1. Tetrahydrofolate => 5,10-Methylenetetrahydrofolate. 5,10-Methylenetetrahydrofolate + Glycine + H2O <=> Tetrahydrofolate + L-Serine (R00945, EC 2.1.2.1). Catalysed by glycine hydroxymethyltransferase: FKX85_04450.
2. 5,10-Methylenetetrahydrofolate <=> 5,10-Methenyltetrahydrofolate. 5,10-Methylenetetrahydrofolate + NADP+ <=> 5,10-Methenyltetrahydrofolate + NADPH (R01220, EC 1.5.1.5). Catalysed by methylenetetrahydrofolate dehydrogenase (NADP+) / methenyltetrahydrofolate cyclohydrolase: FKX85_21175.
3. 5,10-Methenyltetrahydrofolate <=> 10-Formyltetrahydrofolate. 5,10-Methenyltetrahydrofolate + H2O <=> 10-Formyltetrahydrofolate + H+ (R01655, EC 3.5.4.9). Catalysed by methylenetetrahydrofolate dehydrogenase (NADP+) / methenyltetrahydrofolate cyclohydrolase: FKX85_21175.
4. 10-Formyltetrahydrofolate => Tetrahydrofolate. Reaction R00943.

## Further reactions
  2-Methoxy-6-all-trans-polyprenyl-1,4-benzoquinol => 5-Methoxy-2-methyl-3-(all-trans-polyprenyl)benzene-1,4-diol. S-Adenosyl-L-methionine + 2-Methoxy-6-all-trans-polyprenyl-1,4-benzoquinol <=> S-Adenosyl-L-homocysteine + 5-Methoxy-2-methyl-3-(all-trans-polyprenyl)benzene-1,4-diol (R09737, EC 2.1.1.201). Catalysed by demethylmenaquinone methyltransferase / 2-methoxy-6-polyprenyl-1,4-benzoquinol methylase: ubiE.
  Coproporphyrin III => Fe-coproporphyrin III. Fe-coproporphyrin III + 2 H+ <=> Coproporphyrin III + Fe2+ (R11329, EC 4.99.1.9). Catalysed by protoporphyrin/coproporphyrin ferrochelatase: FKX85_02905.
  D-Fructose 6-phosphate => D-Mannose 6-phosphate. D-Mannose 6-phosphate <=> D-Fructose 6-phosphate (R00772, EC 5.3.1.8). Catalysed by mannose-6-phosphate isomerase: FKX85_18310.
  UDP-glucose => UDP-glucuronate. UDP-glucose + H2O + 2 NAD+ <=> UDP-glucuronate + 2 NADH + 2 H+ (R00286, EC 1.1.1.22). Catalysed by UDPglucose 6-dehydrogenase: FKX85_17820, FKX85_20370.
  D-Glucuronate => L-Gulonate. L-Gulonate + NADP+ <=> D-Glucuronate + NADPH + H+ (R01481, EC 1.1.1.2). Catalysed by alcohol dehydrogenase (NADP+): FKX85_15610.
  L-Gulonate => L-Gulono-1,4-lactone. L-Gulono-1,4-lactone + H2O <=> L-Gulonate (R02933, EC 3.1.1.17). Catalysed by gluconolactonase: FKX85_01585, FKX85_17735.
  2-Oxo-3-hydroxy-4-phosphobutanoate <=> O-Phospho-4-hydroxy-L-threonine. O-Phospho-4-hydroxy-L-threonine + 2-Oxoglutarate <=> 2-Oxo-3-hydroxy-4-phosphobutanoate + L-Glutamate (R05085, EC 2.6.1.52). Catalysed by phosphoserine aminotransferase: FKX85_08830.
  3-Amino-2-oxopropyl phosphate => Pyridoxine phosphate. 3-Amino-2-oxopropyl phosphate + 1-Deoxy-D-xylulose 5-phosphate <=> Pyridoxine phosphate + Orthophosphate + 2 H2O (R05838, EC 2.6.99.2). Catalysed by pyridoxine 5-phosphate synthase: FKX85_02970.
  Pyridoxine phosphate => Pyridoxal phosphate. Pyridoxine phosphate + Oxygen <=> Hydrogen peroxide + Pyridoxal phosphate (R00278, EC 1.4.3.5). Catalysed by pyridoxamine 5'-phosphate oxidase: pdxH (FKX85_16255).
  Thiamin monophosphate => Thiamine. Thiamin monophosphate + H2O <=> Thiamine + Orthophosphate (R02135, EC 3.1.3.1). Catalysed by alkaline phosphatase: FKX85_12640.
  L-Tyrosine => Tyramine. L-Tyrosine <=> Tyramine + CO2 (R00736, EC 4.1.1.25). Catalysed by tyrosine decarboxylase / aspartate 1-decarboxylase: FKX85_04605.
  3-Aminopropanal => beta-Alanine. 3-Aminopropanal + NAD+ + H2O <=> beta-Alanine + NADH + H+ (R00904, EC 1.2.1.3). Catalysed by aldehyde dehydrogenase (NAD+): FKX85_07145.
  8-Amino-7-(carboxyamino)nonanoate => Dethiobiotin. 8-Amino-7-(carboxyamino)nonanoate + ATP <=> Dethiobiotin + ADP + Orthophosphate (R12934, EC 6.3.3.3). Catalysed by dethiobiotin synthetase: bioD.
  Chorismate => 4-Amino-4-deoxychorismate. Chorismate + L-Glutamine <=> 4-Amino-4-deoxychorismate + L-Glutamate (R01716, EC 2.6.1.85). Catalysed by para-aminobenzoate synthetase component I: pabB (FKX85_11015).
  4-Amino-4-deoxychorismate => 4-Aminobenzoate. 4-Amino-4-deoxychorismate <=> 4-Aminobenzoate + Pyruvate (R05553, EC 4.1.3.38). Catalysed by 4-amino-4-deoxychorismate lyase: FKX85_13435.
  Phylloquinone => Phylloquinol. Phylloquinone + NADH + H+ <=> Phylloquinol + NAD+ (R03816, EC 1.6.5.2). Catalysed by NAD(P)H dehydrogenase (quinone): FKX85_03325.
  Heme => Heme O. Heme + H2O + trans,trans-Farnesyl diphosphate <=> Heme O + Diphosphate (R07411, EC 2.5.1.141). Catalysed by heme o synthase: cyoE (FKX85_10025).
  Heme O => Heme A. Heme O + H2O + 2 Acceptor <=> Heme A + 2 Reduced acceptor (R07412, EC 1.17.99.9). Catalysed by heme a synthase: FKX85_10020.
  GTP => 7,8-Dihydroneopterin 3'-triphosphate. GTP + H2O <=> 7,8-Dihydroneopterin 3'-triphosphate + Formate (R00424, EC 3.5.4.16). Catalysed by GTP cyclohydrolase IA: folE.
  7,8-Dihydroneopterin 3'-triphosphate => 6-Pyruvoyltetrahydropterin. 7,8-Dihydroneopterin 3'-triphosphate <=> 6-Pyruvoyltetrahydropterin + Triphosphate (R04286, EC 4.2.3.12). Catalysed by 6-pyruvoyltetrahydropterin/6-carboxytetrahydropterin synthase: FKX85_10185, FKX85_21150.
  4-Methyl-5-(2-phosphooxyethyl)thiazole + 4-Amino-5-hydroxymethyl-2-methylpyrimidine diphosphate => Thiamin monophosphate. 4-Amino-5-hydroxymethyl-2-methylpyrimidine diphosphate + 4-Methyl-5-(2-phosphooxyethyl)thiazole <=> Diphosphate + Thiamin monophosphate (R03223, EC 2.5.1.3). Catalysed by thiamine-phosphate pyrophosphorylase: thiE, FKX85_15630, FKX85_15635.
  Menaquinone => Menaquinol. Menaquinone + H+ + NADH <=> Menaquinol + NAD+ (R02964, EC 1.6.5.2). Catalysed by NAD(P)H dehydrogenase (quinone): FKX85_03325.
  NAD+ => NADP+. ATP + NAD+ <=> ADP + NADP+ (R00104, EC 2.7.1.23). Catalysed by NAD+ kinase: FKX85_02945.
  Dihydrofolate <=> Folate. Dihydrofolate + NAD+ <=> Folate + NADH + H+ (R02235, EC 1.5.1.3). Catalysed by dihydrofolate reductase: FKX85_11675.
  Folate => Tetrahydrofolate. Tetrahydrofolate + 2 NAD+ <=> Folate + 2 NADH + 2 H+ (R00937, EC 1.5.1.3). Catalysed by dihydrofolate reductase: FKX85_11675.
  Tetrahydrofolate <=> THF-L-glutamate. ATP + Tetrahydrofolate + L-Glutamate <=> ADP + Orthophosphate + THF-L-glutamate (R00942, EC 6.3.2.17). Catalysed by dihydrofolate synthase / folylpolyglutamate synthase: FKX85_16050.
  Folate => Tetrahydrofolate. Tetrahydrofolate + 2 NADP+ <=> Folate + 2 NADPH + 2 H+ (R00940, EC 1.5.1.3). Catalysed by dihydrofolate reductase: FKX85_11675.
  Dihydrofolate <=> Folate. Dihydrofolate + NADP+ <=> Folate + NADPH + H+ (R02236, EC 1.5.1.3). Catalysed by dihydrofolate reductase: FKX85_11675.
  UDP-glucuronate <=> UDP-D-galacturonate (R01385, EC 5.1.3.6). Catalysed by UDP-glucuronate 4-epimerase: FKX85_10995, FKX85_17900.
  Thiamine => 5-(2-Hydroxyethyl)-4-methylthiazole + 4-Amino-5-hydroxymethyl-2-methylpyrimidine. Thiamine + H2O <=> 4-Amino-5-hydroxymethyl-2-methylpyrimidine + 5-(2-Hydroxyethyl)-4-methylthiazole + H+ (R02133, EC 3.5.99.2). Catalysed by thiaminase (transcriptional activator TenA): tenA (FKX85_01045).
  4-Amino-5-hydroxymethyl-2-methylpyrimidine => 4-Amino-2-methyl-5-(phosphooxymethyl)pyrimidine. ATP + 4-Amino-5-hydroxymethyl-2-methylpyrimidine <=> ADP + 4-Amino-2-methyl-5-(phosphooxymethyl)pyrimidine (R03471, EC 2.7.1.49). Catalysed by hydroxymethylpyrimidine/phosphomethylpyrimidine kinase: thiD.
  5-(2-Hydroxyethyl)-4-methylthiazole => 4-Methyl-5-(2-phosphooxyethyl)thiazole. ATP + 5-(2-Hydroxyethyl)-4-methylthiazole <=> ADP + 4-Methyl-5-(2-phosphooxyethyl)thiazole (R04448, EC 2.7.1.50). Catalysed by hydroxyethylthiazole kinase: thiM (FKX85_01060).
  Enzyme N6-(dihydrolipoyl)lysine <=> Enzyme N6-(lipoyl)lysine. Enzyme N6-(dihydrolipoyl)lysine + NAD+ <=> Enzyme N6-(lipoyl)lysine + NADH + H+ (R07618, EC 1.8.1.4). Catalysed by dihydrolipoyl dehydrogenase: lpdA (FKX85_03480), lpdA (FKX85_21025).
  L-Methionine => S-Adenosyl-L-methionine. Orthophosphate + Diphosphate + S-Adenosyl-L-methionine <=> ATP + L-Methionine + H2O (R00177, EC 2.5.1.6). Catalysed by S-adenosylmethionine synthetase: FKX85_03120.
  Nicotinamide => Nicotinate. Nicotinamide + H2O <=> Nicotinate + Ammonia (R01268, EC 3.5.1.19). Catalysed by nicotinamidase/pyrazinamidase: pncA (FKX85_13785).
  Nicotinate => Nicotinate D-ribonucleotide. Nicotinate D-ribonucleotide + Diphosphate + ADP + Orthophosphate <=> Nicotinate + 5-Phospho-alpha-D-ribose 1-diphosphate + ATP + H2O + H+ (R01724, EC 6.3.4.21). Catalysed by nicotinate phosphoribosyltransferase: FKX85_13780.
  Cob(I)alamin => Cobamide coenzyme. ATP + Cob(I)alamin <=> Triphosphate + Cobamide coenzyme (R01492, EC 2.5.1.17). Catalysed by cob(I)alamin adenosyltransferase: FKX85_10475.
  3-(4-Hydroxyphenyl)pyruvate => Homogentisate. 3-(4-Hydroxyphenyl)pyruvate + Oxygen <=> Homogentisate + CO2 (R02521, EC 1.13.11.27). Catalysed by 4-hydroxyphenylpyruvate dioxygenase: hppD (FKX85_14100).
  L-Cysteine => [Enzyme]-S-sulfanylcysteine. [Enzyme]-cysteine + L-Cysteine <=> [Enzyme]-S-sulfanylcysteine + L-Alanine (R07460, EC 2.8.1.7). Catalysed by cysteine desulfurase: FKX85_05360.
  7,8-Dihydrobiopterin => Tetrahydrobiopterin. Tetrahydrobiopterin + NADP+ <=> 7,8-Dihydrobiopterin + NADPH + H+ (R11765, EC 1.5.1.3). Catalysed by dihydrofolate reductase: FKX85_11675.
  THF-polyglutamate <=> THF-polyglutamate. ATP + THF-polyglutamate(n) + L-Glutamate <=> ADP + Orthophosphate + THF-polyglutamate(n+1) (R04241, EC 6.3.2.17). Catalysed by dihydrofolate synthase / folylpolyglutamate synthase: FKX85_16050.

This pathway is Biosynthesis of cofactors - Echinicola soli.
KEGG pathway echi01240

## Modules complete in this genome
  Tetrahydrofolate biosynthesis, GTP => THF (M00126)
  Adenine ribonucleotide biosynthesis, IMP => ADP,ATP (M00049)
  Pyrimidine ribonucleotide biosynthesis, UMP => UDP/UTP,CDP/CTP (M00052)
  Pantothenate biosynthesis, valine/L-aspartate => pantothenate (M00119)
  Coenzyme A biosynthesis, pantothenate => CoA (M00120)
  Heme biosynthesis, plants and bacteria, glutamate => heme (M00121)
  Biotin biosynthesis, pimeloyl-ACP/CoA => biotin (M00123)
  Lipoic acid biosynthesis, plants and bacteria, octanoyl-ACP => dihydrolipoyl-E2/H (M00881)
